One subsystem of carve_gram_Btheta (inestm28/BioinformaticsDissertation2022), a genome-scale metabolic model of an organism or community that the file does not name: 42 reactions and 30 genes.
The model file names no subsystems; reactions are grouped by the subsystem or pathway that their identifiers have in BiGG, VMH, KEGG or MetaCyc, so a group may be only a fragment of its pathway.

1. 3-hydroxyacyl-[acyl-carrier-protein] dehydratase (n-C14:0), EC 2.3.1.-, 2.3.1.85, 2.3.1.86, 4.2.1.59, 4.2.1.61
   (R)-3-Hydroxytetradecanoyl-[acyl-carrier protein] → H2O + Trans-Tetradec-2-enoyl-[acyl-carrier protein]  (cytosol)
   KEGG R04568; MetaNetX MNXR94879

2. Enoyl-[acyl-carrier-protein] reductase (NADH) (n-C14:0), EC 2.3.1.-
   H+ + NADH + Trans-Tetradec-2-enoyl-[acyl-carrier protein] → Myristoyl-ACP (n-C14:0ACP) + NAD+  (cytosol)
   Genes: WP_008759864.1 or WP_011107858.1
   MetaNetX MNXR97851

3. Enoyl-[acyl-carrier-protein] reductase (NADPH) (n-C14:0), EC 2.3.1.86
   H+ + NADPH + Trans-Tetradec-2-enoyl-[acyl-carrier protein] → Myristoyl-ACP (n-C14:0ACP) + NADP+  (cytosol)
   Genes: WP_008759864.1
   MetaNetX MNXR97852

4. 3-oxoacyl-[acyl-carrier-protein] reductase (n-C4:0), EC 1.1.1.100
   Acetoacetyl-ACP + H+ + NADPH ⇌ (3R)-3-Hydroxyacyl-[acyl-carrier protein] + NADP+  (cytosol)
   Genes: WP_008762708.1 or WP_008763970.1 or WP_008766741.1
   MetaNetX MNXR94950

5. 3-hydroxyacyl-[acyl-carrier-protein] dehydratase (n-C4:0), EC 4.2.1.58
   (3R)-3-Hydroxyacyl-[acyl-carrier protein] → But-2-enoyl-[acyl-carrier protein] + H2O  (cytosol)
   MetaNetX MNXR94885

6. Acyl-[acyl-carrier-protein] synthetase (n-C14:0), EC 6.2.1.20
   Acyl carrier protein + ATP + Tetradecanoate (n-C14:0) → AMP + Myristoyl-ACP (n-C14:0ACP) + Diphosphate  (cytosol)
   Genes: WP_004291965.1 or WP_008764620.1 or WP_011107663.1
   MetaNetX MNXR95138

7. D-alanine-D-alanine ligase (reversible), EC 6.3.2.4
   2 D-Alanine + ATP ⇌ ADP + D-Alanyl-D-alanine + H+ + Phosphate  (cytosol)
   Genes: WP_008762649.1
   Rhea 11224, 11225; KEGG R01150; MetaNetX MNXR95678

8. UDP-N-acetylmuramoyl-L-alanyl-D-glutamyl-meso-2,6-diaminopimeloyl-D-alanyl-D-alanine synthetase, EC 6.3.2.10
   D-Alanyl-D-alanine + ATP + UDP-N-acetylmuramoyl-L-alanyl-D-gamma-glutamyl-meso-2,6-diaminopimelate → ADP + H+ + Phosphate + UDP-N-acetylmuramoyl-L-alanyl-D-glutamyl-meso-2,6-diaminopimeloyl-D-alanyl-D-alanine  (cytosol)
   Genes: WP_011108918.1
   MetaNetX MNXR105094

9. Phospho-N-acetylmuramoyl-pentapeptide-transferase (meso-2,6-diaminopimelate), EC 2.7.8.13
   Undecaprenyl phosphate + UDP-N-acetylmuramoyl-L-alanyl-D-glutamyl-meso-2,6-diaminopimeloyl-D-alanyl-D-alanine → Undecaprenyl-diphospho-N-acetylmuramoyl-L-alanyl-D-glutamyl-meso-2,6-diaminopimeloyl-D-alanyl-D-alanine + UMP  (cytosol)
   Genes: WP_008763716.1
   MetaNetX MNXR102373

10. UDP-N-acetylglucosamine-N-acetylmuramyl-(pentapeptide)pyrophosphoryl-undecaprenol N-acetylglucosamine transferase, EC 2.4.1.227
   UDP-N-acetyl-D-glucosamine + Undecaprenyl-diphospho-N-acetylmuramoyl-L-alanyl-D-glutamyl-meso-2,6-diaminopimeloyl-D-alanyl-D-alanine → H+ + Undecaprenyl-diphospho-N-acetylmuramoyl-(N-acetylglucosamine)-L-ala-D-glu-meso-2,6-diaminopimeloyl-D-ala-D-ala + UDP  (cytosol)
   Genes: WP_011108837.1
   Rhea 31227, 31228; KEGG R05032, R06174; MetaNetX MNXR139325

11. Fatty-acid-CoA ligase (decanoate transport via vectoral Co-A coupling)
   ATP [cytosol] + CoA [cytosol] + Decanoate (n-C10:0) [periplasm] + H+ [periplasm] → AMP [cytosol] + Decanoyl-CoA (n-C10:0CoA) [cytosol] + H+ [cytosol] + Diphosphate [cytosol]
   Genes: WP_011107399.1 or WP_011108477.1
   MetaNetX MNXR99142

12. Fatty-acid-CoA thioesterase (decanoate), EC 3.1.2.2
   Decanoyl-CoA (n-C10:0CoA) + H2O → CoA + Decanoate (n-C10:0) + H+  (cytosol)
   MetaNetX MNXR99127

13. Fatty-acid-CoA ligase (dodecanoate transport via vectoral Co-A coupling)
   ATP [cytosol] + CoA [cytosol] + Dodecanoate (n-C12:0) [periplasm] + H+ [periplasm] → AMP [cytosol] + Dodecanoyl-CoA (n-C12:0CoA) [cytosol] + H+ [cytosol] + Diphosphate [cytosol]
   Genes: WP_011107399.1 or WP_011108477.1
   MetaNetX MNXR99144

14. Fatty-acid-CoA ligase (tetradecanoate transport via vectoral Co-A coupling)
   ATP [cytosol] + CoA [cytosol] + H+ [periplasm] + Tetradecanoate (n-C14:0) [periplasm] → AMP [cytosol] + H+ [cytosol] + Diphosphate [cytosol] + Tetradecanoyl-CoA (n-C14:0CoA) [cytosol]
   Genes: WP_011107399.1 or WP_011108477.1
   MetaNetX MNXR99147

15. Fatty-acid-CoA ligase (tetradecenoate transport via vectoral Co-A coupling)
   ATP [cytosol] + CoA [cytosol] + H+ [periplasm] + Tetradecenoate (n-C14:1) [periplasm] → AMP [cytosol] + H+ [cytosol] + Diphosphate [cytosol] + Tetradecenoyl-CoA (n-C14:1CoA) [cytosol]
   Genes: WP_011107399.1 or WP_011108477.1
   MetaNetX MNXR99149

16. Fatty-acid-CoA thioesterase (tetradecenoate)
   H2O + Tetradecenoyl-CoA (n-C14:1CoA) → CoA + H+ + Tetradecenoate (n-C14:1)  (cytosol)
   MetaNetX MNXR99130

17. Fatty-acid-CoA ligase (hexadecanoate transport via vectoral Co-A coupling)
   ATP [cytosol] + CoA [cytosol] + H+ [periplasm] + Hexadecanoate (n-C16:0) [periplasm] → AMP [cytosol] + H+ [cytosol] + Palmitoyl-CoA (n-C16:0CoA) [cytosol] + Diphosphate [cytosol]
   Genes: WP_011107399.1 or WP_011108477.1
   Rhea 51716, 51717; MetaNetX MNXR99155

18. Fatty-acid-CoA thioesterase (hexadecanoate), EC 3.1.2.2, 3.1.2.22
   H2O + Palmitoyl-CoA (n-C16:0CoA) → CoA + H+ + Hexadecanoate (n-C16:0)  (cytosol)
   Rhea 16645, 16646; KEGG R01274; MetaNetX MNXR99131

19. Acyl-[acyl-carrier-protein] synthetase  (n-C16:0), EC 6.2.1.20
   Acyl carrier protein + ATP + Hexadecanoate (n-C16:0) → AMP + Palmitoyl-ACP (n-C16:0ACP) + Diphosphate  (cytosol)
   Genes: WP_004291965.1 or WP_008764620.1 or WP_011107663.1
   MetaNetX MNXR95142

20. Fatty-acid-CoA ligase (hexadecenoate transport via vectoral Co-A coupling)
   ATP [cytosol] + CoA [cytosol] + H+ [periplasm] + Hexadecenoate (n-C16:1) [periplasm] → AMP [cytosol] + H+ [cytosol] + Hexadecenoyl-CoA (n-C16:1CoA) [cytosol] + Diphosphate [cytosol]
   Genes: WP_011107399.1 or WP_011108477.1
   MetaNetX MNXR99158

21. Fatty-acid-CoA thioesterase (hexadecenoate)
   H2O + Hexadecenoyl-CoA (n-C16:1CoA) → CoA + H+ + Hexadecenoate (n-C16:1)  (cytosol)
   MetaNetX MNXR99132

22. Fatty-acid-CoA ligase (octadecanoate transport via vectoral Co-A coupling)
   ATP [cytosol] + CoA [cytosol] + H+ [periplasm] + Octadecanoate (n-C18:0) [periplasm] → AMP [cytosol] + H+ [cytosol] + Diphosphate [cytosol] + Stearoyl-CoA (n-C18:0CoA) [cytosol]
   Genes: WP_011107399.1 or WP_011108477.1
   Rhea 51720, 51721; MetaNetX MNXR99167

23. Fatty-acid-CoA thioesterase (octadecanoate), EC 3.1.2.2
   H2O + Stearoyl-CoA (n-C18:0CoA) → CoA + H+ + Octadecanoate (n-C18:0)  (cytosol)
   Rhea 30139, 30140; KEGG R08174; MetaNetX MNXR99133

24. Fatty-acid-CoA ligase (octadecenoate transport via vectoral Co-A coupling)
   ATP [cytosol] + CoA [cytosol] + H+ [periplasm] + Octadecenoate (n-C18:1) [periplasm] → AMP [cytosol] + H+ [cytosol] + Octadecenoyl-CoA (n-C18:1CoA) [cytosol] + Diphosphate [cytosol]
   Genes: WP_011107399.1 or WP_011108477.1
   MetaNetX MNXR99173

25. Fatty-acid-CoA thioesterase (octadecenoate)
   H2O + Octadecenoyl-CoA (n-C18:1CoA) → CoA + H+ + Octadecenoate (n-C18:1)  (cytosol)
   MetaNetX MNXR99134

26. Acyl-[acyl-carrier-protein] synthetase  (n-C18:1)
   Acyl carrier protein + ATP + Octadecenoate (n-C18:1) → AMP + Cis-octadec-11-enoyl-[acyl-carrier protein] (n-C18:1) + Diphosphate  (cytosol)
   Genes: WP_004291965.1 or WP_008764620.1 or WP_011107663.1
   MetaNetX MNXR95144

27. Fatty-acid-CoA ligase (hexanoate transport via vectoral Co-A coupling)
   ATP [cytosol] + CoA [cytosol] + H+ [periplasm] + Hexanoate (n-C6:0) [periplasm] → AMP [cytosol] + H+ [cytosol] + Hexanoyl-CoA (n-C6:0CoA) [cytosol] + Diphosphate [cytosol]
   Genes: WP_011107399.1 or WP_011108477.1
   MetaNetX MNXR99204

28. Fatty-acid-CoA ligase (octanoate transport via vectoral Co-A coupling)
   ATP [cytosol] + CoA [cytosol] + H+ [periplasm] + Octanoate (n-C8:0) [periplasm] → AMP [cytosol] + H+ [cytosol] + Octanoyl-CoA (n-C8:0CoA) [cytosol] + Diphosphate [cytosol]
   Genes: WP_011107399.1 or WP_011108477.1
   Rhea 51824, 51825; MetaNetX MNXR99206

29. UTP-glucose-1-phosphate uridylyltransferase (irreversible), EC 2.7.7.64, 2.7.7.9
   D-Glucose 1-phosphate + H+ + UTP → Diphosphate + UDPglucose  (cytosol)
   Genes: WP_008767813.1
   Rhea 19889, 19890; KEGG R00289; MetaNetX MNXR143121

30. Glutamine-fructose-6-phosphate transaminase, EC 2.6.1.16
   D-Fructose 6-phosphate + L-Glutamine → D-Glucosamine 6-phosphate + L-Glutamate  (cytosol)
   Genes: WP_008762549.1 or WP_008765067.1
   MetaNetX MNXR100107

31. Glutamate racemase, EC 5.1.1.3
   D-Glutamate ⇌ L-Glutamate  (cytosol)
   Genes: WP_011108947.1
   Rhea 12813, 12814; KEGG R00260; MetaNetX MNXR100288

32. Myo-inositol 1-phosphatase, EC 3.1.3.25
   H2O + 1D-myo-Inositol 1-phosphate → Myo-Inositol + Phosphate  (cytosol)
   Genes: WP_011108488.1
   Rhea 27670, 27671; KEGG R01185; MetaNetX MNXR101570

33. UDP-N-acetylglucosamine diphosphorylase, EC 2.7.7.23
   N-Acetyl-D-glucosamine 1-phosphate + H+ + UTP → Diphosphate + UDP-N-acetyl-D-glucosamine  (cytosol)
   Genes: WP_008767893.1
   MetaNetX MNXR105033

34. UDP-N-acetylglucosamine 1-carboxyvinyltransferase, EC 2.5.1.7
   Phosphoenolpyruvate + UDP-N-acetyl-D-glucosamine → Phosphate + UDP-N-acetyl-3-O-(1-carboxyvinyl)-D-glucosamine  (cytosol)
   Genes: WP_011108085.1
   Rhea 18681, 18682; KEGG R00660; MetaNetX MNXR105032

35. UDP-N-acetylenolpyruvoylglucosamine reductase, EC 1.3.1.98
   H+ + NADPH + UDP-N-acetyl-3-O-(1-carboxyvinyl)-D-glucosamine → NADP+ + UDP-N-acetylmuramate  (cytosol)
   Genes: WP_008764915.1
   Rhea 12248, 12249; KEGG R03192; MetaNetX MNXR141027

36. UDP-N-acetylmuramoyl-L-alanine synthetase, EC 6.3.2.8
   L-Alanine + ATP + UDP-N-acetylmuramate → ADP + H+ + Phosphate + UDP-N-acetylmuramoyl-L-alanine  (cytosol)
   Genes: WP_008763710.1
   Rhea 23372, 23373; KEGG R03193; MetaNetX MNXR141024

37. UDP-N-acetylmuramoyl-L-alanyl-D-glutamate synthetase, EC 6.3.2.9
   ATP + D-Glutamate + UDP-N-acetylmuramoyl-L-alanine → ADP + H+ + Phosphate + UDP-N-acetylmuramoyl-L-alanyl-D-glutamate  (cytosol)
   Genes: WP_008763714.1
   Rhea 16429, 16430; KEGG R02783; MetaNetX MNXR105038

38. UDP-N-acetylmuramoyl-L-alanyl-D-glutamyl-meso-2,6-diaminopimelate synthetase, EC 6.3.2.13
   Meso-2,6-Diaminoheptanedioate + ATP + UDP-N-acetylmuramoyl-L-alanyl-D-glutamate → ADP + H+ + Phosphate + UDP-N-acetylmuramoyl-L-alanyl-D-gamma-glutamyl-meso-2,6-diaminopimelate  (cytosol)
   Genes: WP_011108839.1
   MetaNetX MNXR105013

39. Undecaprenyl-diphosphatase
   H2O + Undecaprenyl diphosphate → H+ + Phosphate + Undecaprenyl phosphate  (cytosol)
   Genes: WP_008767449.1 or WP_011108022.1
   Rhea 17069, 17070; MetaNetX MNXR105042

40. Undecaprenyl-diphosphatase (periplasm)
   H2O + Undecaprenyl diphosphate → H+ + Phosphate + Undecaprenyl phosphate  (extracellular space)
   Genes: WP_008767449.1
   Rhea 17069, 17070; MetaNetX MNXR105042

41. GDP-mannose phyrophosphatase, EC 3.6.1.-, 3.6.1.21
   GDP-D-mannose + H2O → GMP + 2 H+ + D-Mannose 1-phosphate  (cytosol)
   Rhea 27978, 27979; KEGG R00881; MetaNetX MNXR100092

42. Mannose-1-phosphate guanylyltransferase (GDP), EC 2.7.7.22
   GDP + H+ + D-Mannose 1-phosphate → GDP-D-mannose + Phosphate  (cytosol)
   Genes: WP_008767813.1 or WP_008767893.1 or WP_011108476.1 or WP_048692555.1 or WP_225011961.1
   Rhea 12905, 12906; KEGG R00883; MetaNetX MNXR101376

Subsystem: Cell Envelope Biosynthesis